One subsystem of EMBL GEMs Cohnella laeviribosi DSM 21336, a genome-scale metabolic model of Cohnella laeviribosi DSM 21336: 4 reactions and 7 genes.
The model file names no subsystems; reactions are grouped by the subsystem or pathway that their identifiers have in BiGG, VMH, KEGG or MetaCyc, so a group may be only a fragment of its pathway.

1. Methylglyoxal synthase, EC 4.2.3.3
   Dihydroxyacetone phosphate -> Methylglyoxal + Phosphate  (cytosol)
   Genes: WP_019005438.1 or WP_033396515.1 (can also be spontaneous)

2. Aldose reductase (methylglyoxal), EC 1.1.1.-
   H+ + Methylglyoxal + NADPH -> Acetol + NADP+  (cytosol)
   Genes: WP_019005771.1

3. Lactoylglutathione lyase, EC 4.4.1.5
   Reduced glutathione + Methylglyoxal -> (R)-S-Lactoylglutathione  (cytosol)
   Genes: WP_019006939.1

4. Hydroxyacylglutathione hydrolase, EC 3.1.2.6
   H2O + (R)-S-Lactoylglutathione -> Reduced glutathione + H+ + D-Lactate  (cytosol)
   Genes: WP_019005093.1 or WP_019006204.1 or WP_019007360.1

Subsystem: Methylglyoxal Metabolism